D-Glutamine and D-glutamate metabolism in Pseudoflavonifractor sp. An85
Subsystem of 1965661.0 (lanl/friendlyNets), a genome-scale metabolic model of Pseudoflavonifractor sp. An85. It holds 3 reactions and 3 genes.
The model file names no subsystems; reactions are grouped by the subsystem or pathway that their identifiers have in BiGG, VMH, KEGG or MetaCyc, so a group may be only a fragment of its pathway.

1. UDP-N-acetylmuramate:L-alanine ligase (ADP-forming), EC 6.3.2.8
   UDP-MurNAc + ATP + L-Alanine -> UDP-N-acetylmuramoyl-L-alanine + ADP + Phosphate + H+  (cytosol)
   Genes: WP_087256841.1

2. UDP-N-acetylmuramoyl-L-alanine:D-glutamate ligase(ADP-forming), EC 6.3.2.9
   D-Glutamate + ATP + UDP-N-acetylmuramoyl-L-alanine -> ADP + Phosphate + H+ + UDP-N-acetylmuramoyl-L-alanyl-D-glutamate  (cytosol)
   Genes: WP_087256535.1

3. glutamate racemase, EC 5.1.1.3
   L-Glutamate <-> D-Glutamate  (cytosol)
   Genes: WP_087253750.1